Vitamin A metabolism in Mus musculus
Subsystem of Mus musculus (SchroederLabWSU/ecMMU1868-TPS), a genome-scale metabolic model of Mus musculus. It holds 119 reactions and 43 genes.

- Beta-Carotene + Oxygen + 177400 prot_Q9JJS6 => 2 Retinal in the cytoplasm. Beta-Carotene dioxygenase (EC 1.13.11.63, 1.14.99.36), encoded by Bco1.
- 0.912804 prot_standard + Retinal => 13-Cis-Retinal in the cytoplasm. HMR 6672 (reversible), no gene assigned.
- 0.912804 prot_standard + 13-Cis-Retinal => Retinal in the cytoplasm. HMR 6672, no gene assigned.
- H2O + NAD+ + 0.912804 prot_standard + Retinal => 2 H+ + NADH + All-Trans-Retinoate in the cytoplasm. Retinal dehydrogenase (EC 1.2.1.36), no gene assigned.
- Oxygen + 0.912804 prot_standard + 2 All-Trans-Retinoate => 2 4-Oxo-13-Cis-Retinoate in the cytoplasm. 4-oxo-retinoic acid formation (oxidation), no gene assigned.
- 4-Oxo-13-Cis-Retinoate + 0.912804 prot_standard => 13-Cis-Oxo-Retinoic Acid in the cytoplasm. 13-cis-4-oxo-retinoic acid isomerase, no gene assigned.
- 13-Cis-Oxo-Retinoic Acid + 0.912804 prot_standard => 4-Oxo-13-Cis-Retinoate in the cytoplasm. 13-cis-4-oxo-retinoic acid isomerase (reversible), no gene assigned.
- H+ + NADPH + Oxygen + 0.912804 prot_standard + All-Trans-Retinoate => H2O + 4 Hydroxy Retinoic Acid + NADP+ in the cytoplasm. Retinoic acid hydroxylation (P450) (EC 1.14.14.1), no gene assigned.
- 0.00263306 prot_D3YX76 + All-Trans-Retinoate => 13-Cis-Retinoate in the cytoplasm. 13-cis-retinoic acid isomerase, encoded by Gstm2.
- 2 13-Cis-Retinoate + Oxygen + 0.912804 prot_standard => 2 13-Cis-Oxo-Retinoic Acid in the cytoplasm. 13-cis-4-oxo-retinoic acid formation (oxidation), no gene assigned.
- 13-Cis-Retinoate + 0.00263306 prot_D3YX76 => All-Trans-Retinoate in the cytoplasm. 13-cis-retinoic acid isomerase (reversible), encoded by Gstm2.
- 0.912804 prot_standard + All-Trans-Retinoate => 9-Cis-Retinoate in the cytoplasm. RE2658, no gene assigned.
- 9-Cis-Retinoate + 0.912804 prot_standard => All-Trans-Retinoate in the cytoplasm. RE2658 (reversible), no gene assigned.
- 13-Cis-Retinoate + 0.0116487 prot_Q63886 + Uridine-5'-Diphosphate-Glucuronate => 13-Cis-Retinoyl Glucuronide + Uridine Diphosphate in the cytoplasm. Glucuronosyltransferase, encoded by Ugt1a1.
- H2O + NADP+ + 0.912804 prot_standard + Retinal => 2 H+ + NADPH + All-Trans-Retinoate in the cytoplasm. Retinal dehydrogenase (NADPH), no gene assigned.
- 0.912804 prot_standard + Retinal => 11-Cis-Retinal in the cytoplasm. Retinal isomerase (11-cis) (EC 5.2.1.3), no gene assigned.
- 0.912804 prot_standard + 11-Cis-Retinal => Retinal in the cytoplasm. Retinal isomerase (11-cis) (reversible) (EC 5.2.1.3), no gene assigned.
- 0.912804 prot_standard + Retinal => All-Trans-Retinal in the cytoplasm. Retinal isomerase (9-cis), no gene assigned.
- 0.912804 prot_standard + All-Trans-Retinal => Retinal in the cytoplasm. Retinal isomerase (9-cis) (reversible), no gene assigned.
- H+ + NADH + 0.0469019 prot_D3YWG0 + Retinal => NAD+ + Retinol in the cytoplasm. Retinol dehydrogenase (all-trans) (reversible) (EC 1.1.1.1, 1.1.1.105), encoded by Rdh5.
- 0.0001 Phosphatidylcholine + 0.17753 prot_B2RUR5 + Retinol => 0.0001 Lysophosphatidylcholine pool, average acyl composition + 0.0001 Fatty Acid Retinol in the cytoplasm. Lecithin retinol acyltransferase, encoded by Lrat.
- H2O + 0.912804 prot_standard + 0.0001 Fatty Acid Retinol => 0.0001 Total fatty acid + H+ + Retinol in the cytoplasm. Retinyl ester hydrolase, no gene assigned.
- NAD+ + 0.0263883 prot_D3YWG0 + Retinol => H+ + NADH + Retinal in the cytoplasm. Retinol dehydrogenase (all-trans) (EC 1.1.1.1, 1.1.1.105), encoded by Rdh5.
- H+ + NADH + 495.278 prot_O88451 + Retinal => NAD+ + Retinol in the cytoplasm. Retinol dehydrogenase (all-trans) (reversible) (EC 1.1.1.1, 1.1.1.105), encoded by Rdh7.
- NAD+ + 495.278 prot_O88451 + Retinol => H+ + NADH + Retinal in the cytoplasm. Retinol dehydrogenase (all-trans) (EC 1.1.1.1, 1.1.1.105), encoded by Rdh7.
- H+ + NADH + 1.69059 prot_G5E8H9 + Retinal => NAD+ + Retinol in the cytoplasm. Retinol dehydrogenase (all-trans) (reversible) (EC 1.1.1.1, 1.1.1.105), encoded by Rdh19.
- NAD+ + 0.666862 prot_G5E8H9 + Retinol => H+ + NADH + Retinal in the cytoplasm. Retinol dehydrogenase (all-trans) (EC 1.1.1.1, 1.1.1.105), encoded by Rdh19.
- H+ + NADH + 2.77172 prot_Q76LB8 + Retinal => NAD+ + Retinol in the cytoplasm. Retinol dehydrogenase (all-trans) (reversible) (EC 1.1.1.1, 1.1.1.105), encoded by Rdh9.
- NAD+ + 0.420186 prot_Q76LB8 + Retinol => H+ + NADH + Retinal in the cytoplasm. Retinol dehydrogenase (all-trans) (EC 1.1.1.1, 1.1.1.105), encoded by Rdh9.
- H+ + NADH + 1.2686 prot_D6RFQ4 + Retinal => NAD+ + Retinol in the cytoplasm. Retinol dehydrogenase (all-trans) (reversible) (EC 1.1.1.1, 1.1.1.105), encoded by Rdh16.
- NAD+ + 0.130857 prot_D6RFQ4 + Retinol => H+ + NADH + Retinal in the cytoplasm. Retinol dehydrogenase (all-trans) (EC 1.1.1.1, 1.1.1.105), encoded by Rdh16.
- H+ + NADH + 2.19482 prot_Q5FW69 + Retinal => NAD+ + Retinol in the cytoplasm. Retinol dehydrogenase (all-trans) (reversible) (EC 1.1.1.1, 1.1.1.105), encoded by Rdh16f2.
- NAD+ + 1.31421 prot_Q5FW69 + Retinol => H+ + NADH + Retinal in the cytoplasm. Retinol dehydrogenase (all-trans) (EC 1.1.1.1, 1.1.1.105), encoded by Rdh16f2.
- H+ + NADH + 0.523787 prot_Q8CGV4 + Retinal => NAD+ + Retinol in the cytoplasm. Retinol dehydrogenase (all-trans) (reversible) (EC 1.1.1.1, 1.1.1.105), encoded by Rdh1.
- NAD+ + 0.336928 prot_Q8CGV4 + Retinol => H+ + NADH + Retinal in the cytoplasm. Retinol dehydrogenase (all-trans) (EC 1.1.1.1, 1.1.1.105), encoded by Rdh1.
- NADP+ + 35.2546 prot_Q8VCH7 + Retinol => H+ + NADPH + Retinal in the cytoplasm. Retinol dehydrogenase (all-trans,NADPH) (EC 1.1.1.-, 1.1.1.300), encoded by Rdh10.
- NADP+ + 33.763 prot_Q8CEE7 + Retinol => H+ + NADPH + Retinal in the cytoplasm. Retinol dehydrogenase (all-trans,NADPH) (EC 1.1.1.-, 1.1.1.300), encoded by Rdh13.
- NADP+ + 31.3778 prot_A0A0R4J1M3 + Retinol => H+ + NADPH + Retinal in the cytoplasm. Retinol dehydrogenase (all-trans,NADPH) (EC 1.1.1.-, 1.1.1.300), encoded by Rdh12.
- NADP+ + 30.7778 prot_Q9R1R8 + Retinol => H+ + NADPH + Retinal in the cytoplasm. Retinol dehydrogenase (all-trans,NADPH) (EC 1.1.1.-, 1.1.1.300), encoded by Rdh11.
- NADP+ + 474.903 prot_Q7TQA3 + Retinol => H+ + NADPH + Retinal in the cytoplasm. Retinol dehydrogenase (all-trans,NADPH) (EC 1.1.1.-, 1.1.1.300), encoded by Sdr16c5.
- NADP+ + 0.616953 prot_Q3UQM5 + Retinol => H+ + NADPH + Retinal in the cytoplasm. Retinol dehydrogenase (all-trans,NADPH) (EC 1.1.1.-, 1.1.1.300), encoded by Rdh14.
- NADP+ + 6.32321 prot_Q9R092 + Retinol => H+ + NADPH + Retinal in the cytoplasm. Retinol dehydrogenase (all-trans,NADPH) (EC 1.1.1.-, 1.1.1.300), encoded by Rdh8.
- 0.912804 prot_standard + Retinol => 11-Cis-Retinol in the cytoplasm. Retinol isomerase (11-cis) (EC 5.2.1.7), no gene assigned.
- NAD+ + 0.0263883 prot_D3YWG0 + 11-Cis-Retinol => H+ + NADH + 11-Cis-Retinal in the cytoplasm. Retinol dehydrogenase (11-cis,NADH) (EC 1.1.1.315), encoded by Rdh5.
- H+ + NADH + 0.0469019 prot_D3YWG0 + 11-Cis-Retinal => NAD+ + 11-Cis-Retinol in the cytoplasm. Retinol dehydrogenase (11-cis,NADH) (reversible) (EC 1.1.1.315), encoded by Rdh5.
- NADP+ + 33.763 prot_Q8CEE7 + 11-Cis-Retinol => H+ + NADPH + 11-Cis-Retinal in the cytoplasm. Retinol dehydrogenase (11-cis,NADPH) (EC 1.1.1.-), encoded by Rdh13.
- NADP+ + 31.3778 prot_A0A0R4J1M3 + 11-Cis-Retinol => H+ + NADPH + 11-Cis-Retinal in the cytoplasm. Retinol dehydrogenase (11-cis,NADPH) (EC 1.1.1.-), encoded by Rdh12.
- NADP+ + 30.7778 prot_Q9R1R8 + 11-Cis-Retinol => H+ + NADPH + 11-Cis-Retinal in the cytoplasm. Retinol dehydrogenase (11-cis,NADPH) (EC 1.1.1.-), encoded by Rdh11.
- NADP+ + 0.616953 prot_Q3UQM5 + 11-Cis-Retinol => H+ + NADPH + 11-Cis-Retinal in the cytoplasm. Retinol dehydrogenase (11-cis,NADPH) (EC 1.1.1.-), encoded by Rdh14.
- NADP+ + 474.903 prot_Q7TQA3 + 11-Cis-Retinol => H+ + NADPH + 11-Cis-Retinal in the cytoplasm. Retinol dehydrogenase (11-cis,NADPH) (EC 1.1.1.-), encoded by Sdr16c5.
- 0.912804 prot_standard + 11-Cis-Retinol => Retinol in the cytoplasm. Retinol isomerase (11-cis) (reversible) (EC 5.2.1.7), no gene assigned.
- 0.912804 prot_standard + Retinol => 9-Cis-Retinol in the cytoplasm. Retinol isomerase (9-cis), no gene assigned.
- NAD+ + 0.0263883 prot_D3YWG0 + 9-Cis-Retinol => H+ + NADH + All-Trans-Retinal in the cytoplasm. Retinol dehydrogenase (9-cis,NADH) (EC 1.1.1.315), encoded by Rdh5.
- H+ + NADH + 0.0469019 prot_D3YWG0 + All-Trans-Retinal => NAD+ + 9-Cis-Retinol in the cytoplasm. Retinol dehydrogenase (9-cis,NADH) (reversible) (EC 1.1.1.315), encoded by Rdh5.
- NADP+ + 474.903 prot_Q7TQA3 + 9-Cis-Retinol => H+ + NADPH + All-Trans-Retinal in the cytoplasm. Retinol dehydrogenase (9-cis,NADPH) (EC 1.1.1.-), encoded by Sdr16c5.
- NADP+ + 33.763 prot_Q8CEE7 + 9-Cis-Retinol => H+ + NADPH + All-Trans-Retinal in the cytoplasm. Retinol dehydrogenase (9-cis,NADPH) (EC 1.1.1.-), encoded by Rdh13.
- NADP+ + 31.3778 prot_A0A0R4J1M3 + 9-Cis-Retinol => H+ + NADPH + All-Trans-Retinal in the cytoplasm. Retinol dehydrogenase (9-cis,NADPH) (EC 1.1.1.-), encoded by Rdh12.
- NADP+ + 30.7778 prot_Q9R1R8 + 9-Cis-Retinol => H+ + NADPH + All-Trans-Retinal in the cytoplasm. Retinol dehydrogenase (9-cis,NADPH) (EC 1.1.1.-), encoded by Rdh11.
- NADP+ + 0.616953 prot_Q3UQM5 + 9-Cis-Retinol => H+ + NADPH + All-Trans-Retinal in the cytoplasm. Retinol dehydrogenase (9-cis,NADPH) (EC 1.1.1.-), encoded by Rdh14.
- NADP+ + 6.32321 prot_Q9R092 + 9-Cis-Retinol => H+ + NADPH + All-Trans-Retinal in the cytoplasm. Retinol dehydrogenase (9-cis,NADPH) (EC 1.1.1.-), encoded by Rdh8.
- 0.912804 prot_standard + 9-Cis-Retinol => Retinol in the cytoplasm. Retinol isomerase (9-cis) (reversible), no gene assigned.
- 0.912804 prot_standard + Retinol => 13-Cis-Retinol in the cytoplasm. Retinol isomerase (13-cis), no gene assigned.
- NAD+ + 0.0263883 prot_D3YWG0 + 13-Cis-Retinol => H+ + NADH + 13-Cis-Retinal in the cytoplasm. Retinol dehydrogenase (13-cis,NADH), encoded by Rdh5.
- H2O + NAD+ + 0.912804 prot_standard + 13-Cis-Retinal => 13-Cis-Retinoate + 2 H+ + NADH in the cytoplasm. Retinal dehydrogenase, no gene assigned.
- H2O + NADP+ + 0.912804 prot_standard + 13-Cis-Retinal => 13-Cis-Retinoate + 2 H+ + NADPH in the cytoplasm. Retinal dehydrogenase (NADPH), no gene assigned.
- H+ + NADH + 0.0469019 prot_D3YWG0 + 13-Cis-Retinal => NAD+ + 13-Cis-Retinol in the cytoplasm. Retinol dehydrogenase (13-cis,NADH) (reversible), encoded by Rdh5.
- 0.912804 prot_standard + 13-Cis-Retinol => Retinol in the cytoplasm. Retinol isomerase (13-cis) (reversible), no gene assigned.
- NADP+ [endoplasmic_reticulum] + 30.7778 prot_Q9R1R8 [cytoplasm] + Retinol [endoplasmic_reticulum] => H+ [endoplasmic_reticulum] + NADPH [endoplasmic_reticulum] + Retinal [endoplasmic_reticulum]. NADP-Retinol Dehydrogenase, encoded by Rdh11.
- H2O [endoplasmic_reticulum] + NAD+ [endoplasmic_reticulum] + 4.03319 prot_Q62148 [cytoplasm] + Retinal [endoplasmic_reticulum] => 2 H+ [endoplasmic_reticulum] + NADH [endoplasmic_reticulum] + All-Trans-Retinoate [endoplasmic_reticulum]. Retinal:NAD+ Oxidoreductase, encoded by Aldh1a2.
- 0.912804 prot_standard [cytoplasm] + All-Trans-Retinoate [endoplasmic_reticulum] => 9-Cis-Retinoate [endoplasmic_reticulum]. RE2658, no gene assigned.
- 9-Cis-Retinoate [endoplasmic_reticulum] + 2 H+ [endoplasmic_reticulum] + NADH [endoplasmic_reticulum] + 0.912804 prot_standard [cytoplasm] => H2O [endoplasmic_reticulum] + NAD+ [endoplasmic_reticulum] + All-Trans-Retinal [endoplasmic_reticulum]. Retinal Dehydrogenase (reversible), no gene assigned.
- H2O [endoplasmic_reticulum] + NAD+ [endoplasmic_reticulum] + 0.912804 prot_standard [cytoplasm] + All-Trans-Retinal [endoplasmic_reticulum] => 9-Cis-Retinoate [endoplasmic_reticulum] + 2 H+ [endoplasmic_reticulum] + NADH [endoplasmic_reticulum]. Retinal Dehydrogenase, no gene assigned.
- 9-Cis-Retinoate [endoplasmic_reticulum] + 0.912804 prot_standard [cytoplasm] => All-Trans-Retinoate [endoplasmic_reticulum]. RE2658 (reversible), no gene assigned.
- 0.912804 prot_standard [cytoplasm] + All-Trans-Retinoate [endoplasmic_reticulum] => 13-Cis-Retinoate [endoplasmic_reticulum]. RE2659, no gene assigned.
- 13-Cis-Retinoate [endoplasmic_reticulum] + 2 H+ [endoplasmic_reticulum] + NADH [endoplasmic_reticulum] + 0.912804 prot_standard [cytoplasm] => H2O [endoplasmic_reticulum] + NAD+ [endoplasmic_reticulum] + 13-Cis-Retinal [endoplasmic_reticulum]. Retinal Dehydrogenase (reversible), no gene assigned.
- H2O [endoplasmic_reticulum] + NAD+ [endoplasmic_reticulum] + 0.912804 prot_standard [cytoplasm] + 13-Cis-Retinal [endoplasmic_reticulum] => 13-Cis-Retinoate [endoplasmic_reticulum] + 2 H+ [endoplasmic_reticulum] + NADH [endoplasmic_reticulum]. Retinal Dehydrogenase, no gene assigned.
- 13-Cis-Retinoate [endoplasmic_reticulum] + 0.912804 prot_standard [cytoplasm] => All-Trans-Retinoate [endoplasmic_reticulum]. RE2659 (reversible), no gene assigned.
- 2 H+ [endoplasmic_reticulum] + NADH [endoplasmic_reticulum] + 0.912804 prot_standard [cytoplasm] + All-Trans-Retinoate [endoplasmic_reticulum] => H2O [endoplasmic_reticulum] + NAD+ [endoplasmic_reticulum] + 13-Cis-Retinal [endoplasmic_reticulum]. Retinal Dehydrogenase (reversible), no gene assigned.
- 0.912804 prot_standard [cytoplasm] + 13-Cis-Retinal [endoplasmic_reticulum] => Retinal [endoplasmic_reticulum]. RE2655 (reversible), no gene assigned.
- H2O [endoplasmic_reticulum] + NAD+ [endoplasmic_reticulum] + 3.87949 prot_P24549 [cytoplasm] + Retinal [endoplasmic_reticulum] => 2 H+ [endoplasmic_reticulum] + NADH [endoplasmic_reticulum] + All-Trans-Retinoate [endoplasmic_reticulum]. Retinal:NAD+ Oxidoreductase, encoded by Aldh1a1.
- 0.0117232 prot_Q6XL46 [cytoplasm] + All-Trans-Retinoate [endoplasmic_reticulum] + Uridine-5'-Diphosphate-Glucuronate [endoplasmic_reticulum] => Retinoyl Glucuronide [endoplasmic_reticulum] + Uridine Diphosphate [endoplasmic_reticulum]. UDP-glucuronosyltransferase 1-10 precursor, microsomal (EC 2.4.1.17), encoded by Ugt1a9.
- 0.00440014 prot_D3Z7G0 [cytoplasm] + All-Trans-Retinoate [endoplasmic_reticulum] + Uridine-5'-Diphosphate-Glucuronate [endoplasmic_reticulum] => Retinoyl Glucuronide [endoplasmic_reticulum] + Uridine Diphosphate [endoplasmic_reticulum]. UDP-glucuronosyltransferase 1-10 precursor, microsomal (EC 2.4.1.17), encoded by Ugt1a10.
- 0.912804 prot_standard [cytoplasm] + Retinal [endoplasmic_reticulum] => All-Trans-Retinal [endoplasmic_reticulum]. RE2651, no gene assigned.
- 0.912804 prot_standard [cytoplasm] + All-Trans-Retinal [endoplasmic_reticulum] => Retinal [endoplasmic_reticulum]. RE2651 (reversible), no gene assigned.
- 0.912804 prot_standard [cytoplasm] + Retinal [endoplasmic_reticulum] => 13-Cis-Retinal [endoplasmic_reticulum]. RE2655, no gene assigned.
- H2O [endoplasmic_reticulum] + NAD+ [endoplasmic_reticulum] + 0.912804 prot_standard [cytoplasm] + 13-Cis-Retinal [endoplasmic_reticulum] => 2 H+ [endoplasmic_reticulum] + NADH [endoplasmic_reticulum] + All-Trans-Retinoate [endoplasmic_reticulum]. Retinal Dehydrogenase, no gene assigned.
- 13-Cis-Retinoate [endoplasmic_reticulum] + 0.0117232 prot_Q6XL46 [cytoplasm] + Uridine-5'-Diphosphate-Glucuronate [endoplasmic_reticulum] => 13-Cis-Retinoyl Glucuronide [endoplasmic_reticulum] + Uridine Diphosphate [endoplasmic_reticulum]. UDP-glucuronosyltransferase 1-10 precursor, microsomal (13-cis), encoded by Ugt1a9.
- 13-Cis-Retinoate [endoplasmic_reticulum] + 0.0035425 prot_D3YZE6 [cytoplasm] + Uridine-5'-Diphosphate-Glucuronate [endoplasmic_reticulum] => 13-Cis-Retinoyl Glucuronide [endoplasmic_reticulum] + Uridine Diphosphate [endoplasmic_reticulum]. UDP-glucuronosyltransferase 1-10 precursor, microsomal (13-cis), encoded by Ugt1a6a.
- 13-Cis-Retinoate [endoplasmic_reticulum] + 17.9435 prot_D6RH94 [cytoplasm] + Uridine-5'-Diphosphate-Glucuronate [endoplasmic_reticulum] => 13-Cis-Retinoyl Glucuronide [endoplasmic_reticulum] + Uridine Diphosphate [endoplasmic_reticulum]. UDP-glucuronosyltransferase 1-10 precursor, microsomal (13-cis), encoded by Ugt1a7c.
- 13-Cis-Retinoate [endoplasmic_reticulum] + 0.0117348 prot_K9J7B2 [cytoplasm] + Uridine-5'-Diphosphate-Glucuronate [endoplasmic_reticulum] => 13-Cis-Retinoyl Glucuronide [endoplasmic_reticulum] + Uridine Diphosphate [endoplasmic_reticulum]. UDP-glucuronosyltransferase 1-10 precursor, microsomal (13-cis), encoded by Ugt1a6b.
- 13-Cis-Retinoate [endoplasmic_reticulum] + 0.0116537 prot_B2RT14 [cytoplasm] + Uridine-5'-Diphosphate-Glucuronate [endoplasmic_reticulum] => 13-Cis-Retinoyl Glucuronide [endoplasmic_reticulum] + Uridine Diphosphate [endoplasmic_reticulum]. UDP-glucuronosyltransferase 1-10 precursor, microsomal (13-cis), encoded by Ugt1a5.
- 13-Cis-Retinoate [endoplasmic_reticulum] + 0.0116948 prot_P70691 [cytoplasm] + Uridine-5'-Diphosphate-Glucuronate [endoplasmic_reticulum] => 13-Cis-Retinoyl Glucuronide [endoplasmic_reticulum] + Uridine Diphosphate [endoplasmic_reticulum]. UDP-glucuronosyltransferase 1-10 precursor, microsomal (13-cis), encoded by Ugt1a2.
- 13-Cis-Retinoate [endoplasmic_reticulum] + 0.0116487 prot_Q63886 [cytoplasm] + Uridine-5'-Diphosphate-Glucuronate [endoplasmic_reticulum] => 13-Cis-Retinoyl Glucuronide [endoplasmic_reticulum] + Uridine Diphosphate [endoplasmic_reticulum]. UDP-glucuronosyltransferase 1-10 precursor, microsomal (13-cis), encoded by Ugt1a1.
- 13-Cis-Retinoate [endoplasmic_reticulum] + 0.00440014 prot_D3Z7G0 [cytoplasm] + Uridine-5'-Diphosphate-Glucuronate [endoplasmic_reticulum] => 13-Cis-Retinoyl Glucuronide [endoplasmic_reticulum] + Uridine Diphosphate [endoplasmic_reticulum]. UDP-glucuronosyltransferase 1-10 precursor, microsomal (13-cis), encoded by Ugt1a10.
- 13-Cis-Retinoate [endoplasmic_reticulum] + 0.01167 prot_Q8R084 [cytoplasm] + Uridine-5'-Diphosphate-Glucuronate [endoplasmic_reticulum] => 13-Cis-Retinoyl Glucuronide [endoplasmic_reticulum] + Uridine Diphosphate [endoplasmic_reticulum]. UDP-glucuronosyltransferase 1-10 precursor, microsomal (13-cis), encoded by Ugt2b1.
- 13-Cis-Retinoate [endoplasmic_reticulum] + 0.0118198 prot_Q91WH2 [cytoplasm] + Uridine-5'-Diphosphate-Glucuronate [endoplasmic_reticulum] => 13-Cis-Retinoyl Glucuronide [endoplasmic_reticulum] + Uridine Diphosphate [endoplasmic_reticulum]. UDP-glucuronosyltransferase 1-10 precursor, microsomal (13-cis), encoded by Ugt2b38.
- 13-Cis-Retinoate [endoplasmic_reticulum] + 0.00972736 prot_E9PZ30 [cytoplasm] + Uridine-5'-Diphosphate-Glucuronate [endoplasmic_reticulum] => 13-Cis-Retinoyl Glucuronide [endoplasmic_reticulum] + Uridine Diphosphate [endoplasmic_reticulum]. UDP-glucuronosyltransferase 1-10 precursor, microsomal (13-cis), encoded by Ugt2b34.
- 13-Cis-Retinoate [endoplasmic_reticulum] + 0.0117978 prot_Q8VCN3 [cytoplasm] + Uridine-5'-Diphosphate-Glucuronate [endoplasmic_reticulum] => 13-Cis-Retinoyl Glucuronide [endoplasmic_reticulum] + Uridine Diphosphate [endoplasmic_reticulum]. UDP-glucuronosyltransferase 1-10 precursor, microsomal (13-cis), encoded by Ugt2b37.
- 13-Cis-Retinoate [endoplasmic_reticulum] + 0.0118091 prot_Q8K169 [cytoplasm] + Uridine-5'-Diphosphate-Glucuronate [endoplasmic_reticulum] => 13-Cis-Retinoyl Glucuronide [endoplasmic_reticulum] + Uridine Diphosphate [endoplasmic_reticulum]. UDP-glucuronosyltransferase 1-10 precursor, microsomal (13-cis), encoded by Ugt2b5.
- 13-Cis-Retinoate [endoplasmic_reticulum] + 0.0113713 prot_B7ZP03 [cytoplasm] + Uridine-5'-Diphosphate-Glucuronate [endoplasmic_reticulum] => 13-Cis-Retinoyl Glucuronide [endoplasmic_reticulum] + Uridine Diphosphate [endoplasmic_reticulum]. UDP-glucuronosyltransferase 1-10 precursor, microsomal (13-cis), encoded by Ugt2b36.
- 13-Cis-Retinoate [endoplasmic_reticulum] + 0.0117464 prot_Q3UEI8 [cytoplasm] + Uridine-5'-Diphosphate-Glucuronate [endoplasmic_reticulum] => 13-Cis-Retinoyl Glucuronide [endoplasmic_reticulum] + Uridine Diphosphate [endoplasmic_reticulum]. UDP-glucuronosyltransferase 1-10 precursor, microsomal (13-cis), encoded by Ugt2b35.
- NADP+ [endoplasmic_reticulum] + 14.5611 prot_Q148Q4 [cytoplasm] + Retinol [endoplasmic_reticulum] => H+ [endoplasmic_reticulum] + NADPH [endoplasmic_reticulum] + Retinal [endoplasmic_reticulum]. NADP-Retinol Dehydrogenase, encoded by Dhrs9.
- NADP+ [endoplasmic_reticulum] + 6.32321 prot_Q9R092 [cytoplasm] + Retinol [endoplasmic_reticulum] => H+ [endoplasmic_reticulum] + NADPH [endoplasmic_reticulum] + Retinal [endoplasmic_reticulum]. NADP-Retinol Dehydrogenase, encoded by Rdh8.
- NADP+ [endoplasmic_reticulum] + 35.2546 prot_Q8VCH7 [cytoplasm] + Retinol [endoplasmic_reticulum] => H+ [endoplasmic_reticulum] + NADPH [endoplasmic_reticulum] + Retinal [endoplasmic_reticulum]. NADP-Retinol Dehydrogenase, encoded by Rdh10.
- NADP+ [endoplasmic_reticulum] + 31.3778 prot_A0A0R4J1M3 [cytoplasm] + Retinol [endoplasmic_reticulum] => H+ [endoplasmic_reticulum] + NADPH [endoplasmic_reticulum] + Retinal [endoplasmic_reticulum]. NADP-Retinol Dehydrogenase, encoded by Rdh12.
- NADP+ [endoplasmic_reticulum] + 0.436904 prot_B1ARS9 [cytoplasm] + Retinol [endoplasmic_reticulum] => H+ [endoplasmic_reticulum] + NADPH [endoplasmic_reticulum] + Retinal [endoplasmic_reticulum]. NADP-Retinol Dehydrogenase, encoded by Dhrs3.
- NAD+ [endoplasmic_reticulum] + 2.38776 prot_Q9R092 [cytoplasm] + Retinol [endoplasmic_reticulum] => H+ [endoplasmic_reticulum] + NADH [endoplasmic_reticulum] + Retinal [endoplasmic_reticulum]. Alcohol Dehydrogenase, encoded by Hsd17b6.
- NAD+ [endoplasmic_reticulum] + 0.0263883 prot_D3YWG0 [cytoplasm] + Retinol [endoplasmic_reticulum] => H+ [endoplasmic_reticulum] + NADH [endoplasmic_reticulum] + Retinal [endoplasmic_reticulum]. Alcohol Dehydrogenase, encoded by Rdh5.
- NAD+ [endoplasmic_reticulum] + 29.922 prot_A0A087WS19 [cytoplasm] + Retinol [endoplasmic_reticulum] => H+ [endoplasmic_reticulum] + NADH [endoplasmic_reticulum] + Retinal [endoplasmic_reticulum]. Alcohol Dehydrogenase, encoded by Adhfe1.
- NAD+ [endoplasmic_reticulum] + 474.903 prot_Q7TQA3 [cytoplasm] + Retinol [endoplasmic_reticulum] => H+ [endoplasmic_reticulum] + NADH [endoplasmic_reticulum] + Retinal [endoplasmic_reticulum]. Alcohol Dehydrogenase, encoded by Sdr16c5.
- NAD+ [endoplasmic_reticulum] + 2.01884 prot_A0A1D5RMB0 [cytoplasm] + Retinol [endoplasmic_reticulum] => H+ [endoplasmic_reticulum] + NADH [endoplasmic_reticulum] + Retinal [endoplasmic_reticulum]. Alcohol Dehydrogenase, encoded by Adh6b.
- NAD+ [endoplasmic_reticulum] + 0.149607 prot_E0CXV3 [cytoplasm] + Retinol [endoplasmic_reticulum] => H+ [endoplasmic_reticulum] + NADH [endoplasmic_reticulum] + Retinal [endoplasmic_reticulum]. Alcohol Dehydrogenase, encoded by Adh1.
- NAD+ [endoplasmic_reticulum] + 100.803 prot_Q3UMM7 [cytoplasm] + Retinol [endoplasmic_reticulum] => H+ [endoplasmic_reticulum] + NADH [endoplasmic_reticulum] + Retinal [endoplasmic_reticulum]. Alcohol Dehydrogenase, encoded by Adh7.
- NAD+ [endoplasmic_reticulum] + 5.4916 prot_A0A0G2JDX2 [cytoplasm] + Retinol [endoplasmic_reticulum] => H+ [endoplasmic_reticulum] + NADH [endoplasmic_reticulum] + Retinal [endoplasmic_reticulum]. Alcohol Dehydrogenase, encoded by Adh5.
- NAD+ [endoplasmic_reticulum] + 0.216731 prot_Q496S1 [cytoplasm] + Retinol [endoplasmic_reticulum] => H+ [endoplasmic_reticulum] + NADH [endoplasmic_reticulum] + Retinal [endoplasmic_reticulum]. Alcohol Dehydrogenase, encoded by Adh4.
- Fatty Acid 9-Cis-Retinol + H2O + 0.912804 prot_standard => R Total 2 Position + H+ + 9-Cis-Retinol in the cytoplasm. Retinyl ester hydrolase (9-cis), no gene assigned.
- Fatty Acid 9-Cis-Retinol [extracellular] + H2O [extracellular] + 0.912804 prot_standard [cytoplasm] => R Total 2 Position [extracellular] + H+ [extracellular] + 9-Cis-Retinol [extracellular]. Retinyl ester hydrolase (9-cis), extracellular, no gene assigned.
- Fatty Acid 11-Cis-Retinol + H2O + 0.912804 prot_standard => R Total 2 Position + H+ + 11-Cis-Retinol in the cytoplasm. Retinyl ester hydrolase (11-cis), no gene assigned.
- Fatty Acid 11-Cis-Retinol [extracellular] + H2O [extracellular] + 0.912804 prot_standard [cytoplasm] => R Total 2 Position [extracellular] + H+ [extracellular] + 11-Cis-Retinol [extracellular]. Retinyl ester hydrolase (11-cis), extracellular, no gene assigned.

Genes: Bco1, Rdh11, Dhrs9, Rdh8, Rdh10, Rdh12, Dhrs3, Hsd17b6, Rdh5, Adhfe1, Sdr16c5, Adh6b, Adh1, Adh7, Adh5, Adh4, Aldh1a2, Aldh1a1, Lrat, Gstm2, Rdh7, Rdh19, Rdh9, Rdh16, Rdh16f2, Rdh1, Rdh13, Rdh14, Ugt1a1, Ugt1a9, Ugt1a6a, Ugt1a7c, Ugt1a6b, Ugt1a5, Ugt1a2, Ugt1a10, Ugt2b1, Ugt2b38, Ugt2b34, Ugt2b37, Ugt2b5, Ugt2b36, Ugt2b35